One subsystem of ecoli_k12_genome (kshitijtandon/fisabio-gapseq-workshop), a genome-scale metabolic model of an organism or community that the file does not name: 4 reactions and 2 genes.

- 3-Hydroxy-3-(4-methylpent-3-en-1-yl)glutaryl-CoA <-> Acetate + 7-Methyl-3-oxo-6-octenoyl-CoA in the cytosol. 3-hydroxy-3-(4-methylpent-3-en-1-yl)glutaryl-CoA acetate-lyase (7-methyl-3-oxooct-6-enoyl-CoA-forming) (EC 4.1.3.4), no gene assigned. KEGG R08090; MetaNetX MNXR111669.
- ATP + CoA + Acetate -> PPi + H+ + AMP + Acetyl-CoA in the cytosol. Acetate:CoA ligase (AMP-forming) (EC 6.2.1.1), encoded by NP_414869.1 or NP_418493.1. KEGG R00235; MetaNetX MNXR95413.
- ATP + Acetate -> PPi + Acetyl adenylate in the cytosol. ATP:acetate adenylyltransferase (EC 6.2.1.1), encoded by NP_414869.1 or NP_418493.1. KEGG R00316; MetaNetX MNXR105307.
- CoA + Acetyl adenylate -> H+ + AMP + Acetyl-CoA in the cytosol. acetyl adenylate:CoA acetyltransferase (EC 6.2.1.1), encoded by NP_414869.1 or NP_418493.1. KEGG R00236; MetaNetX MNXR105304.

Genes: NP_414869.1, NP_418493.1

Subsystem: cis-genanyl-CoA degradation